Secondary Metabolites: Histidine Biosynthesis (SMP0454693)

Organism: Bacteroides sp. 3_2_5
Category: Metabolite Pathway / Metabolic
Propagated by homology from SMP0001000

Summary:
Histidine biosynthesis starts with a product of PRPP biosynthesis pathway, phosphoribosyl pyrophosphate which interacts with a hydrogen ion through an ATP phosphoribosyltransferase resulting in an pyrophosphate and a phosphoribosyl-ATP. The phosphoribosyl-ATP interacts with water through a phosphoribosyl-AMP cyclohydrolase / phosphoribosyl-ATP pyrophosphatase resulting in the release of pyrophosphate, hydrogen ion and a phosphoribosyl-AMP. The same enzyme proceeds to interact with phosphoribosyl-AMP and water resulting in a 1-(5'-Phosphoribosyl)-5-amino-4-imidazolecarboxamide. The product is then isomerized by a N-(5'-phospho-L-ribosyl-formimino)-5-amino-1-(5'-phosphoribosyl)-4-imidazolecarboxamide isomerase resulting in a PhosphoribosylformiminoAICAR-phosphate, which reacts with L-glutamine through an imidazole glycerol phosphate synthase resulting in a L-glutamic acid, hydrogen ion, 5-aminoimidazole-4-carboxamide and a D-erythro-imidazole-glycerol-phosphate. D-erythro-imidazole-glycerol-phosphate reacts with a imidazoleglycerol-phosphate dehydratase / histidinol-phosphatase, dehydrating the compound and resulting in a imidazole acetol-phosphate. Next, imidazole acetol-phosphate reacts with L-glutamic acid through a histidinol-phosphate aminotransferase, releasing oxoglutaric acid and L-histidinol-phosphate. The latter compound interacts with water and a imidazoleglycerol-phosphate dehydratase / histidinol-phosphatase resulting in L-histidinol and phosphate. L-histidinol interacts with a NAD-driven histidinol dehydrogenase resulting in a Histidinal. Histidinal in turn reacts with water in a NAD driven histidinal dehydrogenase resulting in L-Histidine. L-Histidine then represses ATP phosphoribosyltransferase, regulation its own biosynthesis.